# Lysine degradation - Ralstonia solanacearum UY031
KEGG pathway rsy00310
Organism: Ralstonia solanacearum UY031 (Prokaryotes > Bacteria > Betaproteobacteria > Ralstonia)
Projected from a reference pathway through KEGG orthologs, so not all of it need apply to this organism.
Only part of this genome's gene assignments is listed here.
Class: Metabolism > Amino acid metabolism

Reactions
- 5-Oxopentanoate <=> Glutarate. 5-Oxopentanoate + NAD+ + H2O <=> Glutarate + NADH + H+ (R02401, EC 1.2.1.20). Catalysed by succinate-semialdehyde dehydrogenase / glutarate-semialdehyde dehydrogenase: davD_1 (RSUY_00330), davD_2 (RSUY_09260), gabD_2 (RSUY_42050), gabD_4 (RSUY_45890).
- Glutarate => Glutaryl-CoA. Glutarate + Succinyl-CoA <=> Glutaryl-CoA + Succinate (R13035, EC 2.8.3.-). Catalysed by glutaryl-CoA transferase: uctC_2 (RSUY_10120).
- Glutaryl-CoA => Crotonoyl-CoA. Glutaryl-CoA + Electron-transferring flavoprotein <=> Crotonoyl-CoA + Reduced electron-transferring flavoprotein + CO2 (R02488, EC 1.3.8.6). Catalysed by glutaryl-CoA dehydrogenase: mmgC_1 (RSUY_09740).
- Acetoacetyl-CoA => Acetyl-CoA. 2 Acetyl-CoA <=> CoA + Acetoacetyl-CoA (R00238, EC 2.3.1.16, 2.3.1.9). Catalysed by acetyl-CoA C-acetyltransferase: fadA_1 (RSUY_19540), bktB (RSUY_20700), phbA (RSUY_20750), fadI (RSUY_27230), thlA (RSUY_30060).
- Delta1-Piperideine-2-carboxylate => L-Pipecolate. L-Pipecolate + NADP+ <=> Delta1-Piperideine-2-carboxylate + NADPH + H+ (R02203, EC 1.5.1.1). Catalysed by 1-piperideine-2-carboxylate/1-pyrroline-2-carboxylate reductase [NAD(P)H]: rapL_1 (RSUY_01390).
- L-2-Aminoadipate 6-semialdehyde <=> L-2-Aminoadipate (R13037). Catalysed by L-aminoadipate-semialdehyde dehydrogenase: gabD_1 (RSUY_30860), gabD_3 (RSUY_45690).
- [Dihydrolipoyllysine-residue succinyltransferase] S-glutaryldihydrolipoyllysine => Glutaryl-CoA. Glutaryl-CoA + Enzyme N6-(dihydrolipoyl)lysine <=> CoA + [Dihydrolipoyllysine-residue succinyltransferase] S-glutaryldihydrolipoyllysine (R02571, EC 2.3.1.61). Catalysed by 2-oxoglutarate dehydrogenase E2 component (dihydrolipoamide succinyltransferase): sucB (RSUY_17060).
- Enzyme N6-(dihydrolipoyl)lysine => Enzyme N6-(lipoyl)lysine. Enzyme N6-(dihydrolipoyl)lysine + NAD+ <=> Enzyme N6-(lipoyl)lysine + NADH + H+ (R07618, EC 1.8.1.4). Catalysed by dihydrolipoyl dehydrogenase: lpd (RSUY_17070), lpdA (RSUY_21070).
- D-Lysine <=> 6-Amino-2-oxohexanoate. D-Lysine + 2-Oxo acid <=> 6-Amino-2-oxohexanoate + D-Amino acid (R02851, EC 2.6.1.21). Catalysed by D-alanine transaminase: dat (RSUY_39150).
- Delta1-Piperideine-2-carboxylate => L-Pipecolate. L-Pipecolate + NAD+ <=> Delta1-Piperideine-2-carboxylate + NADH + H+ (R02201, EC 1.5.1.1). Catalysed by 1-piperideine-2-carboxylate/1-pyrroline-2-carboxylate reductase [NAD(P)H]: rapL_1.
- 4-Trimethylammoniobutanal => 4-Trimethylammoniobutanoate. 4-Trimethylammoniobutanal + NAD+ + H2O <=> 4-Trimethylammoniobutanoate + NADH + H+ (R03283, EC 1.2.1.3). Catalysed by aldehyde dehydrogenase (NAD+): ald (RSUY_18980), puuC_2 (RSUY_24330), puuC_3 (RSUY_42130).
